Valine, leucine and isoleucine biosynthesis in Granulicella tundricola MP5ACTX9
Subsystem of KBase model GCF_000178975.2, a genome-scale metabolic model of Granulicella tundricola MP5ACTX9. It holds 8 reactions and 6 genes.
The model file names no subsystems; reactions are grouped by the subsystem or pathway that their identifiers have in BiGG, VMH, KEGG or MetaCyc, so a group may be only a fragment of its pathway.

reaction | equation | compartment | EC | gene rule | PMID
rxn00902_c0: acetyl-CoA:3-methyl-2-oxobutanoate C-acetyltransferase (thioester-hydrolysing, carboxymethyl-forming) | H2O + Acetyl-CoA + 3-Methyl-2-oxobutanoate → CoA + H+ + 2-Isopropylmalate | cytosol | 2.3.3.13, 4.1.3.12 | ACIX9_RS13740 | -
rxn02789_c0: 2-Isopropylmalate hydro-lyase | 2-Isopropylmalate ⇌ H2O + 2-Isopropylmaleate | cytosol | 4.2.1.33 | ACIX9_RS13765 or ACIX9_RS13760 or (ACIX9_RS13765 and ACIX9_RS13760) | -
rxn02811_c0: 3-Isopropylmalate hydro-lyase | 3-Isopropylmalate ⇌ H2O + 2-Isopropylmaleate | cytosol | 4.2.1.33 | ACIX9_RS13765 or ACIX9_RS13760 or (ACIX9_RS13765 and ACIX9_RS13760) | -
rxn03436_c0: (S)-2-Aceto-2-hydroxybutanoate:NADP+ oxidoreductase (isomerizing) | 2-Aceto-2-hydroxybutanoate ⇌ (R)-3-Hydroxy-3-methyl-2-oxopentanoate | cytosol | 1.1.1.86, 5.4.99.3 | ACIX9_RS13805 | -
rxn03435_c0: (R)-2,3-Dihydroxy-3-methylpentanoate:NADP+ oxidoreductase (isomerizing) | NADP + 2,3-Dihydroxy-3-methylvalerate ⇌ NADPH + H+ + (R)-3-Hydroxy-3-methyl-2-oxopentanoate | cytosol | 1.1.1.86 | ACIX9_RS13805 | -
rxn03062_c0: 3-Isopropylmalate:NAD+ oxidoreductase | NAD + 3-Isopropylmalate ⇌ NADH + H+ + 2-isopropyl-3-oxosuccinate | cytosol | 1.1.1.85 | ACIX9_RS13745 | -
rxn03437_c0: (R)-2,3-Dihydroxy-3-methylpentanoate hydro-lyase | 2,3-Dihydroxy-3-methylvalerate → H2O + 3MOP | cytosol | 4.2.1.9 | ACIX9_RS13775 | -
rxn03068_c0: (R)-2,3-Dihydroxy-3-methylbutanoate:NADP+ oxidoreductase (isomerizing) | NADP + 2,3-Dihydroxy-isovalerate ⇌ NADPH + H+ + 2-Oxo-3-hydroxyisovalerate | cytosol | 1.1.1.86 | ACIX9_RS13805 | -